Enterococcus faecalis (RamanLab/Metabolic-Modelling-of-the-ISS-Microbiome): superpathway of chorismate metabolism
Organism: Enterococcus faecalis
3 reactions and 2 genes.
The model file names no subsystems; reactions are grouped by the subsystem or pathway that their identifiers have in BiGG, VMH, KEGG or MetaCyc, so a group may be only a fragment of its pathway.

- 1-4-Dihydroxy-2-naphthoate + Farnesylfarnesylgeraniol → CO2 + PPi + 2-Demethylmenaquinol 8 in the cytosol. 1,4-dihydroxy-2-naphthoate octaprenyltransferase (EC 2.5.1.74), encoded by EA81_RS12070. Rhea 30100; MetaNetX MNXR97408.
- 2-Demethylmenaquinol 8 + S-Adenosyl-L-methionine → S-Adenosyl-homocysteine + Menaquinol 8 + H+ in the cytosol. S-adenosylmethione:2-demthylmenaquinole methyltransferase (menaquinone 8) (EC 2.1.1.163), no gene assigned. MetaNetX MNXR95819.
- H2O + GTP → Formate + H+ + 7,8-Dihydroneopterin 3'-triphosphate in the cytosol. GTP 7,8-8,9-dihydrolase (EC 3.5.4.16), encoded by EA81_RS12120. Rhea 17476; KEGG R00424; MetaNetX MNXR100453.